Thiamine metabolism in Campylobacter ureolyticus DSM 20703
Subsystem of 1121102.3 (emmamglass/ProbioticsAndWomensHealth), a genome-scale metabolic model of Campylobacter ureolyticus DSM 20703. It holds 9 reactions and 13 genes.
The model file names no subsystems; reactions are grouped by the subsystem or pathway that their identifiers have in BiGG, VMH, KEGG or MetaCyc, so a group may be only a fragment of its pathway.
Gene identifiers with a prefix, such as cure:CUREO_0492, appear to be sequence matches in KEGG and can belong to other species.

reaction | equation | compartment | EC | gene rule | PMID
Hydroxyethylthiazole Kinase | 4-Methyl-5--2-hydroxyethyl-thiazole + ATP ⇌ 4-Methyl-5--2-phosphoethyl-thiazole + ADP + H+ | cytosol | 2.7.1.50 | cure:CUREO_0492 | -
Tmp-Ppase | 4-Amino-2-methyl-5-diphosphomethylpyrimidine + H+ + 4-Methyl-5--2-phosphoethyl-thiazole ⇌ PPi + Thiamine phosphate | cytosol | 2.5.1.3 | cure:CUREO_0575 or cure:CUREO_1326 or gim:F1728_15065 | -
ATP:thiamin-phosphate phosphotransferase | Thiamine phosphate + ATP → TPP + ADP | cytosol | 2.7.4.16 | cure:CUREO_0994 or mmil:sm9_2304 | -
Thiamin Diphosphate Phosphohydrolase | H2O + TPP ⇌ Phosphate + H+ + Thiamine phosphate | cytosol | 3.6.1.15 | psuu:Psuf_007680 | -
ATP:thiamine phosphotransferase | ADP + Thiamine phosphate → Thiamin + ATP | cytosol | 2.7.1.89 | osg:BST96_09565 | -
Rxnqt-4191.D | H2O + Thiamine phosphate → Phosphate + H+ + Thiamin | cytosol | 3.1.3.-, 3.1.3.100, 3.1.3.2 | llm:llmg_1854 or psuu:Psuf_007680 or cure:CUREO_0103 | -
1-Deoxy-D-Xylulose-5-Phosphate Synthase | Pyruvate + H+ + Glyceraldehyde3-phosphate → 1-deoxy-D-xylulose5-phosphate + CO2 | cytosol | 2.2.1.7 | cure:CUREO_1461 | -
Hydroxymethylpyrimidine Kinase (Phosphorylating) | Toxopyrimidine + ATP ⇌ ADP + H+ + 4-Amino-5-phosphomethyl-2-methylpyrimidine | cytosol | 2.7.1.49 | cure:CUREO_0837 or cure:CUREO_0196 | -
Hydroxymethylpyrimidine Phosphokinase | 4-Amino-5-phosphomethyl-2-methylpyrimidine + ATP ⇌ ADP + 4-Amino-2-methyl-5-diphosphomethylpyrimidine | cytosol | 2.7.4.7 | cure:CUREO_0837 or cure:CUREO_0196 | -

Genes: cure:CUREO_0492, cure:CUREO_0994, mmil:sm9_2304, cure:CUREO_0575, cure:CUREO_1326, gim:F1728_15065, cure:CUREO_1461, osg:BST96_09565, cure:CUREO_0837, cure:CUREO_0196, llm:llmg_1854, psuu:Psuf_007680, cure:CUREO_0103